TBepi3207_SEED_model (celawson87/reverseEcology): Tyrosine metabolism
Organism: an organism or community that the file does not name
4 reactions and 3 genes.
The model file names no subsystems; reactions are grouped by the subsystem or pathway that their identifiers have in BiGG, VMH, KEGG or MetaCyc, so a group may be only a fragment of its pathway.

1. L-Tyrosine carboxy-lyase (rxn00529_c0), EC 4.1.1.28
   H+ + L-Tyrosine -> Tyramine + CO2  (cytosol_0)
   Genes: TBepi3207_CDS_844

2. Tyramine:oxygen oxidoreductase(deaminating)(flavin-containing) (rxn01715_c0), EC 1.4.3.21
   Tyramine + H2O + O2 -> NH3 + 4-Hydroxyphenylacetaldehyde + H2O2  (cytosol_0)
   Genes: TBepi3207_CDS_641

3. 5-Oxopent-3-ene-1,2,5-tricarboxylate carboxy-lyase (rxn03041_c0), EC 4.1.1.68
   H+ + 5-Carboxy-2-oxohept-3-enedioate -> 2-Hydroxyhepta-2,4-dienedioate + CO2  (cytosol_0)
   Genes: TBepi3207_CDS_1257

4. rxn02885 (rxn02885_c0), EC 5.3.3.-
   2-Hydroxyhepta-2,4-dienedioate -> 2-Oxohept-3-enedioate  (cytosol_0)
   Genes: TBepi3207_CDS_1257

Genes: TBepi3207_CDS_641, TBepi3207_CDS_844, TBepi3207_CDS_1257